A KEGG organism pathway
Organism: Escherichia coli 55989 (EAEC) (Prokaryotes > Bacteria > Enterobacteria > Escherichia)
Derived from the reference map by orthology, which does not show that the pathway is active here.

Reaction sequence 1
1. L-Glutamine => Carbamoyl phosphate. 2 ATP + L-Glutamine + HCO3- + H2O <=> 2 ADP + Orthophosphate + L-Glutamate + Carbamoyl phosphate (R00575, EC 6.3.5.5). Catalysed by carbamoyl-phosphate synthase large subunit: carB (EC55989_0032); carbamoyl-phosphate synthase small subunit: carA (EC55989_0031).
2. Carbamoyl phosphate => N-Carbamoyl-L-aspartate. Carbamoyl phosphate + L-Aspartate <=> Orthophosphate + N-Carbamoyl-L-aspartate (R01397, EC 2.1.3.2). Catalysed by aspartate carbamoyltransferase catalytic subunit: pyrB (EC55989_4805); aspartate carbamoyltransferase regulatory subunit: pyrI (EC55989_4804).
3. N-Carbamoyl-L-aspartate <=> (S)-Dihydroorotate. (S)-Dihydroorotate + H2O <=> N-Carbamoyl-L-aspartate (R01993, EC 3.5.2.3). Catalysed by dihydroorotase: pyrC (EC55989_1175).
4. (S)-Dihydroorotate <=> Orotate. (S)-Dihydroorotate + Quinone <=> Orotate + Hydroquinone (R01868, EC 1.3.5.2). Catalysed by dihydroorotate dehydrogenase: pyrD (EC55989_0994).
5. Orotate + 5-Phospho-alpha-D-ribose 1-diphosphate <=> Orotidine 5'-phosphate. Orotidine 5'-phosphate + Diphosphate <=> Orotate + 5-Phospho-alpha-D-ribose 1-diphosphate (R01870, EC 2.4.2.10). Catalysed by orotate phosphoribosyltransferase: pyrE (EC55989_4107).
6. Orotidine 5'-phosphate => UMP. Orotidine 5'-phosphate <=> UMP + CO2 (R00965, EC 4.1.1.23). Catalysed by orotidine-5'-phosphate decarboxylase: pyrF (EC55989_1442).

Reaction sequence 2
1. UDP => dUDP. dUDP + Thioredoxin disulfide + H2O <=> Thioredoxin + UDP (R02018, EC 1.17.4.1). Catalysed by ribonucleoside-diphosphate reductase alpha chain: nrdA (EC55989_2482), nrdE (EC55989_2943); ribonucleoside-diphosphate reductase beta chain: nrdB (EC55989_2483), nrdF (EC55989_2944).
2. dUDP <=> dUTP. ATP + dUDP <=> ADP + dUTP (R02331, EC 2.7.4.6). Catalysed by nucleoside-diphosphate kinase: ndk (EC55989_2803).
3. dUTP => dUMP. dUTP + H2O <=> dUMP + Diphosphate (R02100, EC 3.6.1.23). Catalysed by dUTP diphosphatase: dut (EC55989_4105).
4. dUMP => dTMP. dUMP + 5,10-Methylenetetrahydrofolate <=> Dihydrofolate + dTMP (R02101, EC 2.1.1.45). Catalysed by thymidylate synthase: thyA (EC55989_3103).
5. dTMP => dTDP. ATP + dTMP <=> ADP + dTDP (R02094, EC 2.7.4.9). Catalysed by dTMP kinase: tmk (EC55989_1210).
6. dTDP <=> dTTP. ATP + dTDP <=> ADP + dTTP (R02093, EC 2.7.4.6). Catalysed by nucleoside-diphosphate kinase: ndk.

Reaction sequence 3
1. UMP <=> UDP. ATP + UMP <=> ADP + UDP (R00158, EC 2.7.4.22). Catalysed by uridylate kinase: pyrH (EC55989_0165).
2. UDP <=> UTP. ATP + UDP <=> ADP + UTP (R00156, EC 2.7.4.6). Catalysed by nucleoside-diphosphate kinase: ndk.
3. UTP => CTP. ATP + UTP + Ammonia <=> ADP + Orthophosphate + CTP (R00571, EC 6.3.4.2). Catalysed by CTP synthase: pyrG (EC55989_3055). Alternatively: ATP + UTP + L-Glutamine + H2O <=> ADP + Orthophosphate + CTP + L-Glutamate (R00573, EC 6.3.4.2). Catalysed by CTP synthase: pyrG.
4. CTP <=> CDP. ATP + CDP <=> ADP + CTP (R00570, EC 2.7.4.6). Catalysed by nucleoside-diphosphate kinase: ndk.

Reaction sequence 4
1. Uracil => (Z)-3-Ureidoacrylate peracid. Uracil + Reduced FMN + Oxygen <=> (Z)-3-Ureidoacrylate peracid + FMN (R09936, EC 1.14.99.46). Catalysed by pyrimidine oxygenase: rutA (EC55989_1123); flavin reductase: rutF (EC55989_1118).
2. (Z)-3-Ureidoacrylate peracid => (Z)-3-Peroxyaminoacrylate. (Z)-3-Ureidoacrylate peracid + H2O <=> (Z)-3-Peroxyaminoacrylate + Carbamate (R09947, EC 3.5.1.110). Catalysed by ureidoacrylate peracid hydrolase: rutB (EC55989_1122).
3. (Z)-3-Peroxyaminoacrylate <=> Aminoacrylate (R09982). Catalysed by aminoacrylate peracid reductase: rutC (EC55989_1121).
4. Aminoacrylate => 3-Oxopropanoate. Aminoacrylate + H2O <=> 3-Oxopropanoate + Ammonia (R09983, EC 3.5.1.-). Catalysed by aminoacrylate hydrolase: rutD (EC55989_1120).
5. 3-Oxopropanoate => 3-Hydroxypropanoate. 3-Hydroxypropanoate + NADP+ <=> 3-Oxopropanoate + NADPH + H+ (R09289, EC 1.1.1.-). Catalysed by 3-hydroxypropanoate dehydrogenase: rutE (EC55989_1119); 3-hydroxy acid dehydrogenase / malonic semialdehyde reductase: ydfG (EC55989_1680).

Reaction sequence 5
1. ADP => dADP. dADP + Thioredoxin disulfide + H2O <=> Thioredoxin + ADP (R02017, EC 1.17.4.1). Catalysed by ribonucleoside-diphosphate reductase alpha chain: nrdA, nrdE; ribonucleoside-diphosphate reductase beta chain: nrdB, nrdF.
2. dADP => dATP. ATP + dADP <=> ADP + dATP (R01137, EC 2.7.4.6). Catalysed by nucleoside-diphosphate kinase: ndk.
3. New starting compound: GDP => dGDP. dGDP + Thioredoxin disulfide + H2O <=> GDP + Thioredoxin (R02019, EC 1.17.4.1). Catalysed by ribonucleoside-diphosphate reductase alpha chain: nrdA, nrdE; ribonucleoside-diphosphate reductase beta chain: nrdB, nrdF.
4. dGDP => dGTP. ATP + dGDP <=> ADP + dGTP (R01857, EC 2.7.4.6). Catalysed by nucleoside-diphosphate kinase: ndk.
5. New starting compound: CDP => dCDP. dCDP + Thioredoxin disulfide + H2O <=> Thioredoxin + CDP (R02024, EC 1.17.4.1). Catalysed by ribonucleoside-diphosphate reductase alpha chain: nrdA, nrdE; ribonucleoside-diphosphate reductase beta chain: nrdB, nrdF.
6. dCDP <=> dCTP. ATP + dCDP <=> ADP + dCTP (R02326, EC 2.7.4.6). Catalysed by nucleoside-diphosphate kinase: ndk.
7. New starting compound: UDP => dUDP. Reaction R02018 (nrdA, nrdE, nrdB, nrdF), as in step 1 of reaction sequence 2.
8. dUDP <=> dUTP. Reaction R02331 (ndk), as in step 2 of reaction sequence 2.

Reaction sequence 6 (genes listed for only part of it)
1. Uracil <=> 5,6-Dihydrouracil. 5,6-Dihydrouracil + NAD+ <=> Uracil + NADH + H+ (R00977, EC 1.3.1.1). Catalysed by dihydropyrimidine dehydrogenase (NAD+) subunit PreT: yeiT (EC55989_2396); dihydropyrimidine dehydrogenase (NAD+) subunit PreA: yeiA (EC55989_2397).
2. 5,6-Dihydrouracil <=> 3-Ureidopropionate. 5,6-Dihydrouracil + H2O <=> 3-Ureidopropionate (R02269, EC 3.5.2.2). Catalysed by dihydropyrimidinase: hyuA (EC55989_3160).
3. 3-Ureidopropionate => beta-Alanine. Reaction R00905. No gene is listed for this step.
4. New starting compound: Thymine <=> (R)-5,6-Dihydrothymine. (R)-5,6-Dihydrothymine + NAD+ <=> Thymine + NADH + H+ (R11026, EC 1.3.1.1). Catalysed by dihydropyrimidine dehydrogenase (NAD+) subunit PreT: yeiT; dihydropyrimidine dehydrogenase (NAD+) subunit PreA: yeiA.
5. (R)-5,6-Dihydrothymine <=> (R)-3-Ureidoisobutyrate. (R)-5,6-Dihydrothymine + H2O <=> (R)-3-Ureidoisobutyrate (R03055, EC 3.5.2.2). Catalysed by dihydropyrimidinase: hyuA.
6. (R)-3-Ureidoisobutyrate => (R)-3-Amino-2-methylpropanoate. Reaction R04666. No gene is listed for this step.

Further reactions
* Uracil => UMP. UMP + Diphosphate <=> Uracil + 5-Phospho-alpha-D-ribose 1-diphosphate (R00966, EC 2.4.2.9). Catalysed by uracil phosphoribosyltransferase: upp (EC55989_2783).
* UMP => Uridine. UMP + H2O <=> Uridine + Orthophosphate (R00963, EC 3.1.3.5, 3.1.3.-). Catalysed by 5'-nucleotidase: nagD (EC55989_0661); 5'/3'-nucleotidase: surE (EC55989_3016); pyrimidine 5'-nucleotidase: yjjG (EC55989_5035); 5'-nucleotidase / UDP-sugar diphosphatase: ushA (EC55989_0493).
* Uridine => UMP. ATP + Uridine <=> ADP + UMP (R00964, EC 2.7.1.48). Catalysed by uridine kinase: udk (EC55989_2322).
* Uracil <=> Pseudouridine 5'-phosphate. Uracil + D-Ribose 5-phosphate <=> Pseudouridine 5'-phosphate + H2O (R01055, EC 4.2.1.70). Catalysed by pseudouridylate synthase: yeiN (EC55989_2418).
* UMP => Uracil. UMP + H2O <=> Uracil + D-Ribose 5-phosphate (R12955, EC 3.2.2.10). Catalysed by pyrimidine/purine-5'-nucleotide nucleosidase: ygdH (EC55989_3074).
* Uridine => UMP. UTP + Uridine <=> UDP + UMP (R00967). Catalysed by uridine kinase: udk.
* Uridine => UMP. GTP + Uridine <=> GDP + UMP (R00968, EC 2.7.1.48). Catalysed by uridine kinase: udk.
* Uridine => UMP. ITP + Uridine <=> IDP + UMP (R00970). Catalysed by uridine kinase: udk.
* Uridine => Uracil. Uridine + H2O <=> Uracil + D-Ribose (R01080, EC 3.2.2.8). Catalysed by pyrimidine-specific ribonucleoside hydrolase: rihA (EC55989_0645); ribosylpyrimidine nucleosidase: rihB (EC55989_2415); non-specific riboncleoside hydrolase: rihC (EC55989_0029).
* Uridine <=> Uracil. Uridine + Orthophosphate <=> Uracil + alpha-D-Ribose 1-phosphate (R01876, EC 2.4.2.2, 2.4.2.3). Catalysed by uridine phosphorylase: udp (EC55989_4308); purine/pyrimidine-nucleoside phosphorylase: yaiE (EC55989_0400).
* Uridine => UMP. dGTP + Uridine <=> dGDP + UMP (R01880). Catalysed by uridine kinase: udk.
* Uridine => UMP. dTTP + Uridine <=> dTDP + UMP (R02097). Catalysed by uridine kinase: udk.
* Uridine => UMP. dCTP + Uridine <=> dCDP + UMP (R02327). Catalysed by uridine kinase: udk.
* Uridine => UMP. dUTP + Uridine <=> dUDP + UMP (R02332). Catalysed by uridine kinase: udk.
* dUMP => dUDP. ATP + dUMP <=> ADP + dUDP (R02098, EC 2.7.4.9). Catalysed by dTMP kinase: tmk.
* dUMP => Deoxyuridine. dUMP + H2O <=> Deoxyuridine + Orthophosphate (R02102, EC 3.1.3.5, 3.1.3.89, 3.1.3.-). Catalysed by 5'-nucleotidase: nagD; 5'/3'-nucleotidase: surE; 5'-deoxynucleotidase: yfbR (EC55989_2535); pyrimidine 5'-nucleotidase: yjjG; 5'-nucleotidase / UDP-sugar diphosphatase: ushA.
* Deoxyuridine => dUMP. ATP + Deoxyuridine <=> ADP + dUMP (R02099, EC 2.7.1.21). Catalysed by thymidine kinase: tdk (EC55989_1333).
* Deoxyuridine <=> Uracil. Deoxyuridine + Orthophosphate <=> Uracil + 2-Deoxy-D-ribose 1-phosphate (R02484, EC 2.4.2.3, 2.4.2.4). Catalysed by uridine phosphorylase: udp; thymidine phosphorylase: deoA (EC55989_5044).
* dTMP => Thymidine. dTMP + H2O <=> Thymidine + Orthophosphate (R01569, EC 3.1.3.5, 3.1.3.89, 3.1.3.-). Catalysed by 5'-nucleotidase: nagD; 5'/3'-nucleotidase: surE; 5'-deoxynucleotidase: yfbR; pyrimidine 5'-nucleotidase: yjjG; 5'-nucleotidase / UDP-sugar diphosphatase: ushA.
* Thymidine => dTMP. ATP + Thymidine <=> ADP + dTMP (R01567, EC 2.7.1.21). Catalysed by thymidine kinase: tdk.
* dTMP => Thymine. dTMP + H2O <=> Thymine + 2-Deoxy-D-ribose 1-phosphate (R12956, EC 3.2.2.10). Catalysed by pyrimidine/purine-5'-nucleotide nucleosidase: ygdH.
* Thymidine <=> Thymine + 2-Deoxy-D-ribose 1-phosphate. Thymidine + Orthophosphate <=> Thymine + 2-Deoxy-D-ribose 1-phosphate (R01570, EC 2.4.2.2, 2.4.2.4). Catalysed by thymidine phosphorylase: deoA; purine/pyrimidine-nucleoside phosphorylase: yaiE.
* dTTP => dTMP. dTTP + H2O <=> dTMP + Diphosphate (R11323, EC 3.6.1.9, 3.6.1.-). Catalysed by nucleoside triphosphate diphosphatase: mazG (EC55989_3056); nucleoside triphosphate pyrophosphatase: yhdE (EC55989_3660).
* Ureidoacrylate => Aminoacrylate + Carbamate. Ureidoacrylate + H2O <=> Aminoacrylate + Carbamate (R09980, EC 3.5.1.110). Catalysed by ureidoacrylate peracid hydrolase: rutB.
* UTP => UMP. UTP + H2O <=> UMP + Diphosphate (R00662, EC 3.6.1.9, 3.6.1.-). Catalysed by nucleoside triphosphate diphosphatase: mazG; nucleoside triphosphate pyrophosphatase: yhdE; UTP pyrophosphatase: ygjP (EC55989_3499).
* UTP => dUTP. UTP + Formate <=> dUTP + CO2 + H2O (R11635, EC 1.1.98.6). Catalysed by ribonucleoside-triphosphate reductase (formate): nrdD (EC55989_4796).
* CTP => CMP. CTP + H2O <=> CMP + Diphosphate (R00515, EC 3.6.1.65, 3.6.1.9, 3.6.1.-). Catalysed by nucleoside triphosphate diphosphatase: mazG; nucleoside triphosphate pyrophosphatase: yhdE; (d)CTP diphosphatase: nudG (EC55989_1927).
* CMP => Cytosine. CMP + H2O <=> Cytosine + D-Ribose 5-phosphate (R00510, EC 3.2.2.10). Catalysed by pyrimidine/purine-5'-nucleotide nucleosidase: ygdH.
* Cytosine => Uracil. Cytosine + H2O <=> Uracil + Ammonia (R00974, EC 3.5.4.1). Catalysed by cytosine/creatinine deaminase: codA (EC55989_0344).
* Cytosine <=> Cytidine. Cytidine + Orthophosphate <=> Cytosine + alpha-D-Ribose 1-phosphate (R02296, EC 2.4.2.2). Catalysed by purine/pyrimidine-nucleoside phosphorylase: yaiE.
* Cytidine => CMP. ATP + Cytidine <=> ADP + CMP (R00513, EC 2.7.1.48). Catalysed by uridine kinase: udk.
* CMP => Cytidine. CMP + H2O <=> Cytidine + Orthophosphate (R00511, EC 3.1.3.5, 3.1.3.-). Catalysed by 5'-nucleotidase: nagD; 5'/3'-nucleotidase: surE; pyrimidine 5'-nucleotidase: yjjG; 5'-nucleotidase / UDP-sugar diphosphatase: ushA.
* Cytidine => CMP. UTP + Cytidine <=> UDP + CMP (R00516). Catalysed by uridine kinase: udk.
* CMP <=> CDP. ATP + CMP <=> ADP + CDP (R00512, EC 2.7.4.25). Catalysed by CMP/dCMP kinase: cmk (EC55989_0955).
* dCTP => dCMP. dCTP + H2O <=> dCMP + Diphosphate (R01668, EC 3.6.1.65). Catalysed by (d)CTP diphosphatase: nudG.
* dCMP => Deoxycytidine. dCMP + H2O <=> Deoxycytidine + Orthophosphate (R01664, EC 3.1.3.5, 3.1.3.89, 3.1.3.-). Catalysed by 5'-nucleotidase: nagD; 5'/3'-nucleotidase: surE; 5'-deoxynucleotidase: yfbR; pyrimidine 5'-nucleotidase: yjjG; 5'-nucleotidase / UDP-sugar diphosphatase: ushA.
* dCMP <=> dCDP. ATP + dCMP <=> ADP + dCDP (R01665, EC 2.7.4.25). Catalysed by CMP/dCMP kinase: cmk.
* 2'-Deoxy-5-hydroxymethylcytidine-5'-diphosphate => 2'-Deoxy-5-hydroxymethylcytidine-5'-triphosphate. 2'-Deoxy-5-hydroxymethylcytidine-5'-diphosphate + ATP <=> 2'-Deoxy-5-hydroxymethylcytidine-5'-triphosphate + ADP (R00139, EC 2.7.4.6). Catalysed by nucleoside-diphosphate kinase: ndk.
* Deoxycytidine => Deoxyuridine. Deoxycytidine + H2O <=> Deoxyuridine + Ammonia (R02485, EC 3.5.4.5). Catalysed by cytidine deaminase: cdd (EC55989_2393).
* dCTP => dUTP. dCTP + H2O <=> dUTP + Ammonia (R02325, EC 3.5.4.13). Catalysed by dCTP deaminase: dcd (EC55989_2321).
* Cytidine => CMP. GTP + Cytidine <=> GDP + CMP (R00517, EC 2.7.1.48). Catalysed by uridine kinase: udk.
* Cytidine => CMP. dATP + Cytidine <=> dADP + CMP (R01548). Catalysed by uridine kinase: udk.
* Cytidine => Uridine. Cytidine + H2O <=> Uridine + Ammonia (R01878, EC 3.5.4.5). Catalysed by cytidine deaminase: cdd.
* Cytidine => CMP. dGTP + Cytidine <=> dGDP + CMP (R02091). Catalysed by uridine kinase: udk.
* Cytidine => Cytosine. Cytidine + H2O <=> Cytosine + D-Ribose (R02137, EC 3.2.2.8). Catalysed by pyrimidine-specific ribonucleoside hydrolase: rihA; ribosylpyrimidine nucleosidase: rihB; non-specific riboncleoside hydrolase: rihC.
* Cytidine => CMP. dCTP + Cytidine <=> dCDP + CMP (R02371). Catalysed by uridine kinase: udk.
* Cytidine => CMP. dUTP + Cytidine <=> dUDP + CMP (R02372). Catalysed by uridine kinase: udk.
* CTP => dCTP. CTP + Formate <=> dCTP + CO2 + H2O (R11636, EC 1.1.98.6). Catalysed by ribonucleoside-triphosphate reductase (formate): nrdD.
* 5-Methylcytosine => Thymine. 5-Methylcytosine + H2O <=> Thymine + Ammonia (R01411, EC 3.5.4.1). Catalysed by cytosine/creatinine deaminase: codA.
* Pseudouridine => Pseudouridine 5'-phosphate. ATP + Pseudouridine <=> ADP + Pseudouridine 5'-phosphate (R03315, EC 2.7.1.83). Catalysed by pseudouridine kinase: yeiC (EC55989_2419).
* 2',3'-Cyclic UMP => 3'-UMP. 2',3'-Cyclic UMP + H2O <=> 3'-UMP (R03538, EC 3.1.4.16). Catalysed by 2',3'-cyclic-nucleotide 2'-phosphodiesterase / 3'-nucleotidase: cpdB (EC55989_4773).
* 3'-UMP => Uridine. 3'-UMP + H2O <=> Uridine + Orthophosphate (R01877, EC 3.1.3.6). Catalysed by 2',3'-cyclic-nucleotide 2'-phosphodiesterase / 3'-nucleotidase: cpdB; 5'/3'-nucleotidase: surE.
* 2',3'-Cyclic CMP => 3'-CMP. 2',3'-Cyclic CMP + H2O <=> 3'-CMP (R03929, EC 3.1.4.16). Catalysed by 2',3'-cyclic-nucleotide 2'-phosphodiesterase / 3'-nucleotidase: cpdB.
* 3'-CMP => Cytidine. 3'-CMP + H2O <=> Cytidine + Orthophosphate (R02370, EC 3.1.3.6). Catalysed by 2',3'-cyclic-nucleotide 2'-phosphodiesterase / 3'-nucleotidase: cpdB; 5'/3'-nucleotidase: surE.

Name of this pathway: Pyrimidine metabolism - Escherichia coli 55989 (EAEC)
KEGG pathway eck00240
Class: Metabolism > Nucleotide metabolism

Modules complete in this genome
* De novo pyrimidine biosynthesis, glutamine (+ PRPP) => UMP (M00051)
* Pyrimidine ribonucleotide biosynthesis, UMP => UDP/UTP,CDP/CTP (M00052)
* Deoxyribonucleotide biosynthesis, ADP/GDP/CDP/UDP => dATP/dGTP/dCTP/dUTP (M00053)
* Pyrimidine deoxyribonucleotide biosynthesis, UDP => dTTP (M00938)
* Pyrimidine degradation, uracil => 3-hydroxypropanoate (M00939)
